AAA027M14 (joshamilton/Hamilton_acI_2017): Glycine, serine and threonine metabolism
Organism: an organism or community that the file does not name
12 reactions and 16 genes.
The model file names no subsystems; reactions are grouped by the subsystem or pathway that their identifiers have in BiGG, VMH, KEGG or MetaCyc, so a group may be only a fragment of its pathway.

1. L-Homoserine:NADP+ oxidoreductase (rxn01302_c), EC 1.1.1.3
   L-Homoserine ⇌ L-Aspartate4-semialdehyde  (cytosol)
   Genes: AAA027M14_CDS_1154

2. L-Homoserine:NAD+ oxidoreductase (rxn01301_c), EC 1.1.1.3
   L-Homoserine ⇌ L-Aspartate4-semialdehyde  (cytosol)
   Genes: AAA027M14_CDS_1154

3. 3-Phospho-D-glycerate:NAD+ 2-oxidoreductase (rxn01101_c), EC 1.1.1.95
   3-Phosphoglycerate ⇌ 3-Phosphonooxypyruvate  (cytosol)
   Genes: AAA027M14_CDS_1490

4. 3-Phosphoserine:2-oxoglutarate aminotransferase (rxn02914_c), EC 2.6.1.52
   phosphoserine ⇌ 3-Phosphonooxypyruvate  (cytosol)
   Genes: AAA027M14_CDS_1657 or AAA027M14_CDS_1205

5. ATP:L-homoserine O-phosphotransferase (rxn01300_c), EC 2.7.1.39
   L-Homoserine ⇌ O-Phospho-L-homoserine  (cytosol)
   Genes: AAA027M14_CDS_1152

6. O-Phospho-L-homoserine phospho-lyase (adding water) (rxn01069_c), EC 4.2.3.1, 4.2.99.2
   O-Phospho-L-homoserine → L-Threonine  (cytosol)
   Genes: AAA027M14_CDS_1153

7. L-Threonine acetaldehyde-lyase (rxn00541_c), EC 4.1.2.5
   L-Threonine ⇌ Glycine + Acetaldehyde  (cytosol)
   Genes: AAA027M14_CDS_1645

8. 5,10-Methylenetetrahydrofolate:glycine hydroxymethyltransferase (rxn00692_c), EC 2.1.2.1
   Glycine ⇌ L-Serine  (cytosol)
   Genes: AAA027M14_CDS_1096 or AAA027M14_CDS_1145

9. L-Serine hydro-lyase (adding indoleglycerol-phosphate) (rxn01964_c), EC 4.2.1.20
   L-Serine + Indoleglycerol phosphate → L-Tryptophan + Glyceraldehyde3-phosphate  (cytosol)
   Genes: AAA027M14_CDS_1279 and AAA027M14_CDS_1280

10. ATP:L-aspartate 4-phosphotransferase (rxn00337_c), EC 2.7.2.4
   L-Aspartate ⇌ 4-Phospho-L-aspartate  (cytosol)
   Genes: AAA027M14_CDS_863

11. L-Aspartate-4-semialdehyde:NADP+ oxidoreductase (phosphorylating) (rxn01643_c), EC 1.2.1.11
   4-Phospho-L-aspartate → L-Aspartate4-semialdehyde  (cytosol)
   Genes: AAA027M14_CDS_864 or AAA027M14_CDS_865

12. L-O-Phosphoserine phosphohydrolase (rxn00420_c), EC 3.1.3.3
   phosphoserine → L-Serine  (cytosol)
   Genes: AAA027M14_CDS_1451 or AAA027M14_CDS_940

Genes: AAA027M14_CDS_1645, AAA027M14_CDS_1154, AAA027M14_CDS_1490, AAA027M14_CDS_1153, AAA027M14_CDS_1279, AAA027M14_CDS_1280, AAA027M14_CDS_1657, AAA027M14_CDS_1205, AAA027M14_CDS_1152, AAA027M14_CDS_1096, AAA027M14_CDS_1145, AAA027M14_CDS_863, AAA027M14_CDS_864, AAA027M14_CDS_865, AAA027M14_CDS_1451, AAA027M14_CDS_940